Cardiolipin Biosynthesis CL(20:4(5Z,8Z,11Z,14Z)/20:3(11Z,14Z,17Z)/20:2(11Z,14Z)/18:2(9Z,12Z)) (SMP0333572)

Organism: Mus musculus
Category: Metabolite Pathway / Metabolic

Summary:
Cardiolipin (CL) is an important component of the inner mitochondrial membrane where it constitutes about 20% of the total lipid composition. It is essential for the optimal function of numerous enzymes that are involved in mitochondrial energy metabolism (Wikipedia). Cardiolipin biosynthesis occurs mainly in the mitochondria, but there also exists an alternative synthesis route for CDP-diacylglycerol that takes place in the endoplasmic reticulum. This second route may supplement this pathway. All membrane-localized enzymes are coloured dark green in the image. First, dihydroxyacetone phosphate (or glycerone phosphate) from glycolysis is used by the cytosolic enzyme glycerol-3-phosphate dehydrogenase [NAD(+)] to synthesize sn-glycerol 3-phosphate. Second, the mitochondrial outer membrane enzyme glycerol-3-phosphate acyltransferase esterifies an acyl-group to the sn-1 position of sn-glycerol 3-phosphate to form 1-acyl-sn-glycerol 3-phosphate (lysophosphatidic acid or LPA). Third, the enzyme 1-acyl-sn-glycerol-3-phosphate acyltransferase converts LPA into phosphatidic acid (PA or 1,2-diacyl-sn-glycerol 3-phosphate) by esterifying an acyl-group to the sn-2 position of the glycerol backbone. PA is then transferred to the inner mitochondrial membrane to continue cardiolipin synthesis. Fourth, magnesium-dependent phosphatidate cytidylyltransferase catalyzes the conversion of PA into CDP-diacylglycerol. Fifth, CDP-diacylglycerol--glycerol-3-phosphate 3-phosphatidyltransferase synthesizes phosphatidylglycerophosphate (PGP). Sixth, phosphatidylglycerophosphatase and protein-tyrosine phosphatase dephosphorylates PGP to form phosphatidylglycerol (PG). Last, cardiolipin synthase catalyzes the synthesis of cardiolipin by transferring a phosphatidyl group from a second CDP-diacylglycerol to PG. It requires a divalent metal cation cofactor.

References:
PMID 3027100, PMID 3755721, PMID 3015943, PMID 1721057, PMID 16682971, PMID 16141072